2015_04_02_model (marichards/methanococcus): Porphyrin and chlorophyll metabolism
Organism: an organism or community that the file does not name
41 reactions and 30 genes.
The model file names no subsystems; reactions are grouped by the subsystem or pathway that their identifiers have in BiGG, VMH, KEGG or MetaCyc, so a group may be only a fragment of its pathway.

1. precorrin-6Y:NADP+ oxidoreductase (rxn03492_c0), EC 1.3.1.54
   NADP + Precorrin_6B ⇌ H + Precorrin_6A + NADPH  (cytosol)
   Genes: mmp0599
   KEGG R05150

2. S-Adenosyl-L-methionine:uroporphyrin-III C-methyltransferase (rxn02056_c0), EC 4.99.1.4
   2 H + Siroheme ⇌ Sirohydrochlorin + Fe2  (cytosol)
   Genes: mmp0089
   KEGG R02864

3. Protoporphyrin ferro-lyase (rxn00224_c0), EC 4.99.1.1
   Fe2 + Protoporphyrin → 2 H + Heme  (cytosol)
   KEGG R00310

4. Fe(II):oxygen oxidoreductase (rxn00056_c0), EC 1.16.3.1
   4 H + 4 Fe2 + O2 → 2 H2O + 4 fe3  (cytosol)
   KEGG R00078

5. sirohydrochlorin cobalt-lyase (rxn04045_c0), EC 4.99.1.3
   Sirohydrochlorin + Co2 + H2 ⇌ Cobalt-precorrin_2  (cytosol)
   Genes: mmp0164
   KEGG R05807

6. S-Adenosyl-L-methionine:uroporphyrin-III C-methyltransferase (rxn02774_c0), EC 1.3.1.76, 2.1.1.107
   NAD + Precorrin_2 ⇌ H + NADH + Sirohydrochlorin  (cytosol)
   Genes: mmp0966 or mmp0089
   KEGG R03947

7. Nicotinate-nucleotide:dimethylbenzimidazole (rxn02897_c0), EC 2.4.2.21
   Dimethylbenzimidazole + Nicotinate_ribonucleotide ⇌ H + Niacin + alpha-Ribazole_5'-phosphate  (cytosol)
   Genes: mmp0338
   KEGG R04148

8. alpha-ribazole 5-phosphate phosphatase (rxn03150_c0), EC 3.1.3.73
   H2O + alpha-Ribazole_5'-phosphate → H + Phosphate + alpha-Ribazole  (cytosol)
   KEGG R04594

9. Adenosylcobalamin 5'-phosphate synthase (rxn03538_c0), EC 2.7.8.26
   Adenosylcobinamide-GDP + alpha-Ribazole → GMP + Calomide  (cytosol)
   Genes: mmp0938
   KEGG R05223

10. 5-Aminolevulinate hydro-lyase(adding 5-aminolevulinate and (rxn00029_c0), EC 4.2.1.24
   2 5-Aminolevulinate → H + 2 H2O + Porphobilinogen  (cytosol)
   Genes: mmp1258
   KEGG R00036

11. Porphobilinogen ammonia-lyase (polymerizing) (rxn00060_c0), EC 2.5.1.61, 4.3.1.8
   H2O + 4 Porphobilinogen → 4 NH3 + Hydroxymethylbilane  (cytosol)
   Genes: mmp0872
   KEGG R00084

12. Hydroxymethylbilane hydro-lyase(cyclizing) (rxn02264_c0), EC 4.2.1.75
   Hydroxymethylbilane ⇌ H2O + UroporphyrinogenIII  (cytosol)
   Genes: mmp0394
   KEGG R03165

13. S-Adenosyl-L-methionine:uroporphyrin-III C-methyltransferase (rxn02287_c0), EC 2.1.1.107
   2 S-Adenosyl-L-methionine + UroporphyrinogenIII ⇌ 2 H + 2 S-Adenosyl-homocysteine + Precorrin_2  (cytosol)
   Genes: mmp0966
   KEGG R03194

14. S-Adenosyl-L-methionine:precorrin-4 C20-methyltransferase (rxn02775_c0), EC 2.1.1.130
   H + Precorrin_2 + S-Adenosyl-L-methionine ⇌ S-Adenosyl-homocysteine + Precorrin_3A  (cytosol)
   Genes: mmp0319
   KEGG R03948

15. rxn07589 (rxn07589_c0), EC 2.1.1.196
   S-Adenosyl-L-methionine + Cobalt-precorrin_7 ⇌ CO2 + S-Adenosyl-homocysteine + Cobalt-precorrin_8  (cytosol)
   Genes: mmp1221
   KEGG R07775

16. precorrin-8X methylmutase (rxn04052_c0), EC 5.4.1.2
   Cobalt-precorrin_8 ⇌ Cobyrinate  (cytosol)
   Genes: mmp0330
   KEGG R05814

17. rxn06979 (rxn06979_c0), EC 6.3.1.-
   2 H2O + 2 ATP + 2 L-Glutamine + Cobyrinate ⇌ 2 H + 2 Phosphate + 2 ADP + 2 L-Glutamate + CobIIyrinate_diamide  (cytosol)
   Genes: mmp1478 or mmp1477 or mmp0028
   KEGG R05815

18. cob(II)yrinic acid-a,c-diamide:FMN oxidoreductase (rxn11650_c0), EC 1.16.8.1
   2 CobIIyrinate_diamide + FMNH2 → 2 H + FMN + 2 CobIyrinate_diamide  (cytosol)
   Genes: mmp0115
   KEGG R05218

19. ATP:cob(I)yrinic acid-a,c-diamide Cobeta-adenosyltransferase (rxn03535_c0), EC 2.5.1.17
   ATP + CobIyrinate_diamide → Triphosphate + Adenosyl_cobyrinate_diamide  (cytosol)
   KEGG R05220

20. adenosylcobyric acid synthase (glutamine-hydrolysing) (rxn03540_c0), EC 6.3.5.10
   4 H2O + 4 ATP + 4 L-Glutamine + Adenosyl_cobyrinate_diamide → 4 H + 4 Phosphate + 4 ADP + 4 L-Glutamate + Adenosylcobyric_acid  (cytosol)
   Genes: mmp1215
   KEGG R05225

21. L-Glutamate:tRNA(Glu) ligase (AMP-forming) (rxn06937_c0), EC 6.1.1.17, 6.1.1.24
   H + ATP + L-Glutamate + tRNA-Glu → PPi + AMP + L-Glutamyl-tRNA-Glu  (cytosol)
   Genes: mmp1011
   KEGG R05578

22. L-glutamate-semialdehyde: NADP+ (rxn06591_c0), EC 1.2.1.70
   H + NADPH + L-Glutamyl-tRNA-Glu ⇌ NADP + L-Glutamate1-semialdehyde + tRNA-Glu  (cytosol)
   Genes: mmp0088
   KEGG R04109

23. (S)-4-Amino-5-oxopentanoate 4,5-aminomutase (rxn01629_c0), EC 5.4.3.8
   5-Aminolevulinate ⇌ L-Glutamate1-semialdehyde  (cytosol)
   Genes: mmp0224
   KEGG R02272

24. rxn07587 (rxn07587_c0), EC 2.1.1.195
   Cobalt-precorrin_5B + S-Adenosyl-L-methionine ⇌ H + S-Adenosyl-homocysteine + Cobalt-precorrin_6  (cytosol)
   Genes: mmp1203
   KEGG R07773

25. precorrin-6A reductase (rxn04050_c0), EC 1.3.1.54
   H + NADPH + Cobalt-precorrin_6 ⇌ NADP + Cobalt-precorrin_6B  (cytosol)
   Genes: mmp0599
   KEGG R05812

26. rxn07588 (rxn07588_c0), EC 2.1.1.-, 2.1.1.132
   S-Adenosyl-L-methionine + Cobalt-precorrin_6B ⇌ H + S-Adenosyl-homocysteine + Cobalt-precorrin_7  (cytosol)
   Genes: mmp1227
   KEGG R07774

27. S-Adenosyl-L-methionine:1-precorrin-6Y C5,15-methyltransferase (rxn03491_c0), EC 2.1.1.132
   Precorrin_6B + 2 S-Adenosyl-L-methionine ⇌ 2 H + CO2 + 2 S-Adenosyl-homocysteine + Precorrin_8  (cytosol)
   Genes: mmp1227 or mmp1221
   KEGG R05149

28. Precorrin 8X 11,12-methylmutase (rxn03512_c0), EC 5.4.1.2
   H + Precorrin_8 ⇌ Hydrogenobyrinate  (cytosol)
   Genes: mmp0330
   KEGG R05177

29. S-adenosyl-L-methionine:precorrin-4 C11 methyltransferase (rxn03514_c0), EC 2.1.1.133
   S-Adenosyl-L-methionine + Precorrin_4 ⇌ H + S-Adenosyl-homocysteine + Precorrin_5  (cytosol)
   Genes: mmp1662
   KEGG R05181

30. cobalt-precorrin-4 methyltransferase (rxn04048_c0), EC 2.1.1.133
   S-Adenosyl-L-methionine + Cobalt-precorrin_4 ⇌ Cobalt-precorrin_5 + S-Adenosyl-homocysteine  (cytosol)
   Genes: mmp1662
   KEGG R05810

31. rxn07586 (rxn07586_c0), EC 3.7.1.12
   H2O + Cobalt-precorrin_5 ⇌ H + Cobalt-precorrin_5B + Acetaldehyde  (cytosol)
   Genes: mmp1591
   KEGG R07772

32. S-Adenosyl-L-methionine:precorrin-3B C17-methyltransferase (rxn03513_c0), EC 2.1.1.131
   S-Adenosyl-L-methionine + Precorrin_3B ⇌ 2 H + S-Adenosyl-homocysteine + Precorrin_4  (cytosol)
   Genes: mmp0953
   KEGG R05180

33. precorrin-3B C17-methyltransferase (rxn04047_c0), EC 2.1.1.131
   S-Adenosyl-L-methionine + Cobalt-precorrin_3 ⇌ H + S-Adenosyl-homocysteine + Cobalt-precorrin_4  (cytosol)
   Genes: mmp0953
   KEGG R05809

34. Uroporphyrinogen-III carboxy-lyase (rxn02288_c0), EC 4.1.1.37
   4 H + UroporphyrinogenIII → 4 CO2 + CoproporphyrinogenIII  (cytosol)
   Genes: mmp0830 and mmp1150
   KEGG R03197

35. Coproporphyrinogen:oxygen oxidoreductase(decarboxylating) (rxn02303_c0), EC 1.3.3.3
   2 H + O2 + CoproporphyrinogenIII → 2 CO2 + 2 H2O + ProtoporphyrinogenIX  (cytosol)
   KEGG R03220

36. Protoporphyrinogen-IX:oxygen oxidoreductase (rxn02304_c0), EC 1.3.3.4
   3 O2 + 2 ProtoporphyrinogenIX → 6 H2O + 2 Protoporphyrin  (cytosol)
   Genes: mmp0768
   KEGG R03222

37. L-threonine-O-3-phosphate carboxy-lyase (rxn04385_c0), EC 4.1.1.81
   H + L-Threonine_phosphate → CO2 + R-1-Aminopropan-2-yl_phosphate  (cytosol)
   Genes: mmp0231
   KEGG R06530

38. ATP:cobinamide Cobeta-adenosyltransferase (rxn05029_c0), EC 2.5.1.17
   ATP + H2 + Cobinamide → 2 H + Triphosphate + Adenosyl_cobinamide  (cytosol)
   KEGG R07268

39. Adenosyl cobinamide kinase (rxn03536_c0), EC 2.7.1.156
   ATP + Adenosyl_cobinamide → H + ADP + Adenosyl_cobinamide_phosphate  (cytosol)
   KEGG R05221

40. Adenosyl cobinamide phosphate guanyltransferase (rxn03537_c0), EC 2.7.7.62
   H + GTP + Adenosyl_cobinamide_phosphate → PPi + Adenosylcobinamide-GDP  (cytosol)
   KEGG R05222

41. adenosylcobyric acid:(R)-1-aminopropan-2-ol ligase (ADP-forming) (rxn05054_c0), EC 6.3.1.10
   H + Phosphate + ADP + Adenosyl_cobinamide → ATP + Adenosylcobyric_acid + 1-Aminopropan-2-ol  (cytosol)
   Genes: mmp0951
   KEGG R07302